AGORA2 Bacillus toyonensis BAG1O 2: Vitamin B2 metabolism
Organism: Bacillus toyonensis BAG1O 2
12 reactions and 14 genes.

1. 3,4-Dihydroxy-2-butanone-4-phosphate synthase, EC 4.1.99.12
   D-ribulose 5-phosphate(2-) → 3,4-dihydroxy-2-butanone 4-phosphate + Formate + proton  (cytosol)
   Genes: 1053168.3.1406_6.peg

2. riboflavin synthase, EC 2.5.1.9
   4-(1-D-Ribitylamino)-5-aminouracil + 3,4-dihydroxy-2-butanone 4-phosphate → 6,7-Dimethyl-8-(1-D-ribityl)lumazine + 2 Water + hydrogenphosphate  (cytosol)
   Genes: 1053168.3.1405_8.peg

3. riboflavin synthase, EC 2.5.1.9
   2 6,7-Dimethyl-8-(1-D-ribityl)lumazine → 4-(1-D-Ribitylamino)-5-aminouracil + Riboflavin  (cytosol)
   Genes: 1053168.3.1407_10.peg

4. Riboflavin Kinase, EC 2.7.1.26
   ATP + Riboflavin → ADP + FMN + proton  (cytosol)
   Genes: 1053168.3.1727_17_19.peg

5. FMN Adenylyltransferase, EC 2.7.7.2
   ATP + FMN + proton → Flavin adenine dinucleotide oxidized + Diphosphate  (cytosol)
   Genes: 1053168.3.1727_17_19.peg

6. diaminohydroxyphosphoribosylaminopryrimidine deaminase (25drapp), EC 3.5.4.26
   2,5-Diamino-6-(ribosylamino)-4-(3H)-pyrimidinone 5-phosphate + Water + proton → 5-Amino-6-(5-phosphoribosylamino)uracil + Ammonium  (cytosol)
   Genes: 1053168.3.1408_2_5.peg

7. 5-amino-6-(5-phosphoribosylamino)uracil reductase, EC 1.1.1.193
   5-Amino-6-(5-phosphoribosylamino)uracil + proton + Nicotinamide adenine dinucleotide phosphate - reduced → 5-Amino-6-(5-phosphoribitylamino)uracil + Nicotinamide adenine dinucleotide phosphate  (cytosol)
   Genes: 1053168.3.1408_2_5.peg

8. Ferroxidase, EC 1.16.3.1
   4 Fe2+ + 4 proton + O2 → 4 Fe3+ + 2 Water  (cytosol)
   Genes: Bacillus_toyonensis_BAG1O_2__.RAST.CDS.3598 or Bacillus_toyonensis_BAG1O_2__.RAST.CDS.491

9. GTP cyclohydrolase II, EC 3.5.4.25
   GTP + 3 Water → 2,5-Diamino-6-hydroxy-4-(5-phosphoribosylamino)-pyrimidine + Formate + 2 proton + Diphosphate  (cytosol)
   Genes: 1053168.3.1406_6.peg

10. diaminohydroxyphosphoribosylaminopyrimidine deaminase, EC 3.5.4.26
   2,5-Diamino-6-hydroxy-4-(5-phosphoribosylamino)-pyrimidine + Water + proton → 5-Amino-6-(5-phosphoribosylamino)uracil + Ammonium  (cytosol)
   Genes: Bacillus_toyonensis_BAG1O_2__.RAST.CDS.1418 and Bacillus_toyonensis_BAG1O_2__.RAST.CDS.1418

11. GTP diphosphokinase, EC 2.7.6.5
   ATP + GTP → AMP + Guanosine 3-diphosphate 5-triphosphate + proton  (cytosol)
   Genes: Bacillus_toyonensis_BAG1O_2__.RAST.CDS.1117 or (Bacillus_toyonensis_BAG1O_2__.RAST.CDS.1180 or Bacillus_toyonensis_BAG1O_2__.RAST.CDS.4376 or Bacillus_toyonensis_BAG1O_2__.RAST.CDS.3199)

12. 5-Nucleotidase (dTMP), EC 3.1.3.35, 3.1.3.5, 3.1.3.89
   Water + NMN → hydrogenphosphate + N-Ribosylnicotinamide  (cytosol)
   Genes: Bacillus_toyonensis_BAG1O_2__.RAST.CDS.1427 or Bacillus_toyonensis_BAG1O_2__.RAST.CDS.2497